A KEGG organism pathway
Organism: Mycobacterium tuberculosis BT1 (Prokaryotes > Bacteria > Actinomycetota > Mycobacterium)
Derived from the reference map by orthology, which does not show that the pathway is active here.

[Reaction sequence 1]
1. Pyruvate + Thiamin diphosphate => 2-(alpha-Hydroxyethyl)thiamine diphosphate. Pyruvate + Thiamin diphosphate <=> 2-(alpha-Hydroxyethyl)thiamine diphosphate + CO2 (R00014, EC 1.2.4.1). Catalysed by pyruvate dehydrogenase E1 component: aceE (HKBT1_2364).
2. 2-(alpha-Hydroxyethyl)thiamine diphosphate + Enzyme N6-(lipoyl)lysine <=> [Dihydrolipoyllysine-residue acetyltransferase] S-acetyldihydrolipoyllysine + Thiamin diphosphate (R03270, EC 1.2.4.1). Catalysed by pyruvate dehydrogenase E1 component: aceE.
3. [Dihydrolipoyllysine-residue acetyltransferase] S-acetyldihydrolipoyllysine => Acetyl-CoA + Enzyme N6-(dihydrolipoyl)lysine. Acetyl-CoA + Enzyme N6-(dihydrolipoyl)lysine <=> CoA + [Dihydrolipoyllysine-residue acetyltransferase] S-acetyldihydrolipoyllysine (R02569, EC 2.3.1.12). Catalysed by pyruvate dehydrogenase E2 component (dihydrolipoyllysine-residue acetyltransferase): dlaT (HKBT1_2335).
* Alternative to steps 1-3: Pyruvate => Acetyl-CoA. Pyruvate + CoA + NAD+ <=> Acetyl-CoA + CO2 + NADH + H+ (R00209, EC 1.2.1.104). Catalysed by pyruvate dehydrogenase E1 component: aceE; dihydrolipoyl dehydrogenase: lpd (HKBT1_0480); pyruvate dehydrogenase E2 component (dihydrolipoyllysine-residue acetyltransferase): dlaT.
4. Enzyme N6-(dihydrolipoyl)lysine <=> Enzyme N6-(lipoyl)lysine. Enzyme N6-(dihydrolipoyl)lysine + NAD+ <=> Enzyme N6-(lipoyl)lysine + NADH + H+ (R07618, EC 1.8.1.4). Catalysed by dihydrolipoyl dehydrogenase: lpd.

[Reaction sequence 2]
1. Octanoyl-[acp] => [Lipoyl-carrier protein E2]-N6-octanoyl-L-lysine. Octanoyl-[acp] + Lipoyl-carrier protein E2 <=> [Lipoyl-carrier protein E2]-N6-octanoyl-L-lysine + Acyl-carrier protein (R12427, EC 2.3.1.181). Catalysed by lipoyl(octanoyl) transferase: lipB (HKBT1_2337).
2. [Lipoyl-carrier protein E2]-N6-octanoyl-L-lysine => Enzyme N6-(dihydrolipoyl)lysine. [Lipoyl-carrier protein E2]-N6-octanoyl-L-lysine + [Fe-S] cluster scaffold protein carrying a [4Fe-4S]2+ cluster + 2 S-Adenosyl-L-methionine + 2 Reduced [2Fe-2S] ferredoxin + 8 H+ <=> Enzyme N6-(dihydrolipoyl)lysine + [Fe-S] cluster scaffold protein + 2 Hydrogen sulfide + 4 Fe2+ + 2 L-Methionine + 2 5'-Deoxyadenosine + 2 Oxidized [2Fe-2S] ferredoxin (R12423, EC 2.8.1.8). Catalysed by lipoyl synthase: lipA (HKBT1_2338).
3. From the substrate of step 1: Octanoyl-[acp] => [Glycine cleavage system H]-N6-octanoyl-L-lysine. Octanoyl-[acp] + Glycine cleavage system H <=> [Glycine cleavage system H]-N6-octanoyl-L-lysine + Acyl-carrier protein (R12428, EC 2.3.1.181). Catalysed by lipoyl(octanoyl) transferase: lipB.
4. [Glycine cleavage system H]-N6-octanoyl-L-lysine => Dihydrolipoylprotein. [Glycine cleavage system H]-N6-octanoyl-L-lysine + [Fe-S] cluster scaffold protein carrying a [4Fe-4S]2+ cluster + 2 S-Adenosyl-L-methionine + 2 Reduced [2Fe-2S] ferredoxin + 8 H+ <=> Dihydrolipoylprotein + [Fe-S] cluster scaffold protein + 2 Hydrogen sulfide + 4 Fe2+ + 2 L-Methionine + 2 5'-Deoxyadenosine + 2 Oxidized [2Fe-2S] ferredoxin (R12424, EC 2.8.1.8). Catalysed by lipoyl synthase: lipA.

[Reaction sequence 3]
1. Glycine + Lipoylprotein <=> [Protein]-S8-aminomethyldihydrolipoyllysine + CO2 (R03425, EC 1.4.4.2). Catalysed by glycine cleavage system P protein (glycine dehydrogenase): gcvB (HKBT1_1921).
2. [Protein]-S8-aminomethyldihydrolipoyllysine + Tetrahydrofolate <=> Dihydrolipoylprotein + 5,10-Methylenetetrahydrofolate + Ammonia (R04125, EC 2.1.2.10). Catalysed by glycine cleavage system T protein (aminomethyltransferase): gcvT (HKBT1_2331).
3. Dihydrolipoylprotein <=> Lipoylprotein. Dihydrolipoylprotein + NAD+ <=> Lipoylprotein + NADH + H+ (R03815, EC 1.8.1.4). Catalysed by dihydrolipoyl dehydrogenase: lpd.
4. From the substrate of step 2: Glycine + Tetrahydrofolate => Ammonia + 5,10-Methylenetetrahydrofolate. Glycine + Tetrahydrofolate + NAD+ <=> 5,10-Methylenetetrahydrofolate + Ammonia + CO2 + NADH + H+ (R01221, EC 1.4.1.27). Catalysed by glycine cleavage system P protein (glycine dehydrogenase): gcvB; dihydrolipoyl dehydrogenase: lpd; glycine cleavage system T protein (aminomethyltransferase): gcvT; glycine cleavage system H protein: gcvH (HKBT1_1915).

[Further reactions]
* Links Enzyme N6-(dihydrolipoyl)lysine + 2-Methylpropanoyl-CoA and [Dihydrolipoyllysine-residue (2-methylpropanoyl)transferase] S-(2-methylpropanoyl)dihydrolipoyllysine. 2-Methylpropanoyl-CoA + Enzyme N6-(dihydrolipoyl)lysine <=> CoA + [Dihydrolipoyllysine-residue (2-methylpropanoyl)transferase] S-(2-methylpropanoyl)dihydrolipoyllysine (R02662, EC 2.3.1.168). Catalysed by 2-oxoisovalerate dehydrogenase E2 component (dihydrolipoyl transacylase): pdhC (HKBT1_2634).
* Links Enzyme N6-(dihydrolipoyl)lysine + (S)-2-Methylbutanoyl-CoA and [Dihydrolipoyllysine-residue (2-methylpropanoyl)transferase] S-(2-methylbutanoyl)dihydrolipoyllysine. (S)-2-Methylbutanoyl-CoA + Enzyme N6-(dihydrolipoyl)lysine <=> CoA + [Dihydrolipoyllysine-residue (2-methylpropanoyl)transferase] S-(2-methylbutanoyl)dihydrolipoyllysine (R03174, EC 2.3.1.168). Catalysed by 2-oxoisovalerate dehydrogenase E2 component (dihydrolipoyl transacylase): pdhC.
* Links Enzyme N6-(dihydrolipoyl)lysine + 3-Methylbutanoyl-CoA and [Dihydrolipoyllysine-residue (2-methylpropanoyl)transferase] S-(3-methylbutanoyl)dihydrolipoyllysine. 3-Methylbutanoyl-CoA + Enzyme N6-(dihydrolipoyl)lysine <=> CoA + [Dihydrolipoyllysine-residue (2-methylpropanoyl)transferase] S-(3-methylbutanoyl)dihydrolipoyllysine (R04097, EC 2.3.1.168). Catalysed by 2-oxoisovalerate dehydrogenase E2 component (dihydrolipoyl transacylase): pdhC.
* 2-Oxoglutarate + Thiamin diphosphate => 3-Carboxy-1-hydroxypropyl-ThPP. 2-Oxoglutarate + Thiamin diphosphate <=> 3-Carboxy-1-hydroxypropyl-ThPP + CO2 (R00621, EC 1.2.4.2). Catalysed by multifunctional 2-oxoglutarate metabolism enzyme: kgd (HKBT1_1326).
* 3-Carboxy-1-hydroxypropyl-ThPP + Enzyme N6-(lipoyl)lysine <=> [Dihydrolipoyllysine-residue succinyltransferase] S-succinyldihydrolipoyllysine + Thiamin diphosphate (R03316, EC 1.2.4.2). Catalysed by multifunctional 2-oxoglutarate metabolism enzyme: kgd.
* Links Thiamin diphosphate + 3-Methyl-2-oxobutanoic acid and 2-Methyl-1-hydroxypropyl-ThPP. 3-Methyl-2-oxobutanoic acid + Thiamin diphosphate <=> 2-Methyl-1-hydroxypropyl-ThPP + CO2 (R07599, EC 1.2.4.4). Catalysed by 2-oxoisovalerate dehydrogenase E1 component subunit alpha: pdhA (HKBT1_2636); 2-oxoisovalerate dehydrogenase E1 component subunit beta: pdhB (HKBT1_2635).
* Links 2-Methyl-1-hydroxypropyl-ThPP + Enzyme N6-(lipoyl)lysine and Thiamin diphosphate + [Dihydrolipoyllysine-residue (2-methylpropanoyl)transferase] S-(2-methylpropanoyl)dihydrolipoyllysine. 2-Methyl-1-hydroxypropyl-ThPP + Enzyme N6-(lipoyl)lysine <=> [Dihydrolipoyllysine-residue (2-methylpropanoyl)transferase] S-(2-methylpropanoyl)dihydrolipoyllysine + Thiamin diphosphate (R07600, EC 1.2.4.4). Catalysed by 2-oxoisovalerate dehydrogenase E1 component subunit alpha: pdhA; 2-oxoisovalerate dehydrogenase E1 component subunit beta: pdhB.
* Links Thiamin diphosphate + 4-Methyl-2-oxopentanoate and 3-Methyl-1-hydroxybutyl-ThPP. 4-Methyl-2-oxopentanoate + Thiamin diphosphate <=> 3-Methyl-1-hydroxybutyl-ThPP + CO2 (R07601, EC 1.2.4.4). Catalysed by 2-oxoisovalerate dehydrogenase E1 component subunit alpha: pdhA; 2-oxoisovalerate dehydrogenase E1 component subunit beta: pdhB.
* Links 3-Methyl-1-hydroxybutyl-ThPP + Enzyme N6-(lipoyl)lysine and Thiamin diphosphate + [Dihydrolipoyllysine-residue (2-methylpropanoyl)transferase] S-(3-methylbutanoyl)dihydrolipoyllysine. 3-Methyl-1-hydroxybutyl-ThPP + Enzyme N6-(lipoyl)lysine <=> [Dihydrolipoyllysine-residue (2-methylpropanoyl)transferase] S-(3-methylbutanoyl)dihydrolipoyllysine + Thiamin diphosphate (R07602, EC 1.2.4.4). Catalysed by 2-oxoisovalerate dehydrogenase E1 component subunit alpha: pdhA; 2-oxoisovalerate dehydrogenase E1 component subunit beta: pdhB.
* Links Thiamin diphosphate + (S)-3-Methyl-2-oxopentanoic acid and 2-Methyl-1-hydroxybutyl-ThPP. (S)-3-Methyl-2-oxopentanoic acid + Thiamin diphosphate <=> 2-Methyl-1-hydroxybutyl-ThPP + CO2 (R07603, EC 1.2.4.4). Catalysed by 2-oxoisovalerate dehydrogenase E1 component subunit alpha: pdhA; 2-oxoisovalerate dehydrogenase E1 component subunit beta: pdhB.
* Links 2-Methyl-1-hydroxybutyl-ThPP + Enzyme N6-(lipoyl)lysine and Thiamin diphosphate + [Dihydrolipoyllysine-residue (2-methylpropanoyl)transferase] S-(2-methylbutanoyl)dihydrolipoyllysine. 2-Methyl-1-hydroxybutyl-ThPP + Enzyme N6-(lipoyl)lysine <=> [Dihydrolipoyllysine-residue (2-methylpropanoyl)transferase] S-(2-methylbutanoyl)dihydrolipoyllysine + Thiamin diphosphate (R07604, EC 1.2.4.4). Catalysed by 2-oxoisovalerate dehydrogenase E1 component subunit alpha: pdhA; 2-oxoisovalerate dehydrogenase E1 component subunit beta: pdhB.
* [Dihydrolipoyllysine-residue succinyltransferase] S-succinyldihydrolipoyllysine => Succinyl-CoA + Enzyme N6-(dihydrolipoyl)lysine. Succinyl-CoA + Enzyme N6-(dihydrolipoyl)lysine <=> CoA + [Dihydrolipoyllysine-residue succinyltransferase] S-succinyldihydrolipoyllysine (R02570, EC 2.3.1.61). Catalysed by multifunctional 2-oxoglutarate metabolism enzyme: kgd.

Name of this pathway: Lipoic acid metabolism - Mycobacterium tuberculosis BT1
KEGG pathway mtut00785
Class: Metabolism > Metabolism of cofactors and vitamins

[Modules complete in this genome]
* Glycine cleavage system (M00621)
* Pyruvate oxidation, pyruvate => acetyl-CoA (M00307)
* Lipoic acid biosynthesis, plants and bacteria, octanoyl-ACP => dihydrolipoyl-E2/H (M00881)
